cerevisiaeMod1a (notblank/Sacaromises-B-and-C): Sterol Metabolism
Organism: Saccharomyces cerevisiae S288C
33 reactions and 22 genes.
The model file names no subsystems; reactions are grouped by the subsystem or pathway that their identifiers have in BiGG, VMH, KEGG or MetaCyc, so a group may be only a fragment of its pathway.

1. Episterol ester hydrolase  yeast specific  extracellular (EPISTESTH_SCe)
   0.01 Episterol ester yeast specific + H2O → 0.01 Episterol + H+ + 0.02 Hexadecanoate (n-C16:0) + 0.655 Hexadecenoate (n-C16:1) + 0.01 Hexacosanoate n C260 + 0.03 Octadecanoate (n-C18:0) + 0.27 Octadecenoate (n-C18:1) + 0.015 Tetradecanoate (n-C14:0)  (extracellular space)
   Genes: YEH2

2. Ergosterol ester hydrolase  yeast specific  extracellular (ERGSTESTH_SCe)
   0.01 Ergosterol ester yeast specific + H2O → 0.01 Ergosterol + H+ + 0.02 Hexadecanoate (n-C16:0) + 0.655 Hexadecenoate (n-C16:1) + 0.01 Hexacosanoate n C260 + 0.03 Octadecanoate (n-C18:0) + 0.27 Octadecenoate (n-C18:1) + 0.015 Tetradecanoate (n-C14:0)  (extracellular space)
   Genes: YEH2

3. Fecosterol ester hydrolase  yeast specific  extracellular (FECOSTESTH_SCe)
   0.01 Fecosterol ester yeast specific + H2O → 0.01 Fecosterol + H+ + 0.02 Hexadecanoate (n-C16:0) + 0.655 Hexadecenoate (n-C16:1) + 0.01 Hexacosanoate n C260 + 0.03 Octadecanoate (n-C18:0) + 0.27 Octadecenoate (n-C18:1) + 0.015 Tetradecanoate (n-C14:0)  (extracellular space)
   Genes: YEH2

4. Lanosterol ester hydrolase  yeast specific  extracellular (LANOSTESTH_SCe)
   H2O + 0.01 Lanosterol ester yeast specific → H+ + 0.02 Hexadecanoate (n-C16:0) + 0.655 Hexadecenoate (n-C16:1) + 0.01 Hexacosanoate n C260 + 0.01 Lanosterol + 0.03 Octadecanoate (n-C18:0) + 0.27 Octadecenoate (n-C18:1) + 0.015 Tetradecanoate (n-C14:0)  (extracellular space)
   Genes: YEH2

5. Lanosterol synthase (LNSTLS), EC 5.4.99.7
   S Squalene 2 3 epoxide → Lanosterol  (cytosol)
   Genes: ERG7

6. Acyl CoAlanosterol acyltransferase  yeast specific (LANOSTAT_SC)
   0.655 Hexadecenoyl-CoA (n-C16:1CoA) + 0.01 Hexacosanoyl CoA n C260CoA + 0.01 Lanosterol + 0.27 Octadecenoyl-CoA (n-C18:1CoA) + 0.02 Palmitoyl-CoA (n-C16:0CoA) + 0.03 Stearoyl-CoA (n-C18:0CoA) + 0.015 Tetradecanoyl-CoA (n-C14:0CoA) → CoA + 0.01 Lanosterol ester yeast specific  (cytosol)
   Genes: ARE1

7. Lanosterol ester hydrolase  yeast specific (LANOSTESTH_SC)
   H2O + 0.01 Lanosterol ester yeast specific → H+ + 0.02 Hexadecanoate (n-C16:0) + 0.655 Hexadecenoate (n-C16:1) + 0.01 Hexacosanoate n C260 + 0.01 Lanosterol + 0.03 Octadecanoate (n-C18:0) + 0.27 Octadecenoate (n-C18:1) + 0.015 Tetradecanoate (n-C14:0)  (cytosol)
   Genes: TGL1 or YEH1

8. Cytochrome P450 lanosterol 14 alpha demethylase  NAD (LNS14DMx)
   2 H+ + Lanosterol + 3 NADH + 3 O2 → 4 4 dimethylcholesta 8 14 24 trienol + Formate + 4 H2O + 3 NAD+  (cytosol)
   Genes: (CYB5 and ERG11 and MCR1) or (CBR1 and CYB5 and ERG11)

9. C 14 sterol reductase (C14STR)
   4 4 dimethylcholesta 8 14 24 trienol + H+ + NADPH → 4 4 dimethylzymosterol + NADP+  (cytosol)
   Genes: ERG24

10. C 4 sterol methyl oxidase  4 4 dimethylzymosterol (C4STMO1)
   4 4 dimethylzymosterol + 3 H+ + 3 NADPH + 3 O2 → 4 Methylzymosterol intermediate 1 + 4 H2O + 3 NADP+  (cytosol)
   Genes: ERG25

11. C 3 sterol dehydrogenase  4 methylzymosterol (C3STDH1), EC 5.3.3.1
   4 Methylzymosterol intermediate 1 + NAD+ → 4 Methylzymosterol intermediate 2 + CO2 + H+ + NADH  (cytosol)
   Genes: ERG26

12. C 3 sterol keto reductase  4 methylzymosterol (C3STKR1), EC 1.1.1.270
   4 Methylzymosterol intermediate 2 + H+ + NADPH → 4 methylzymosterol + NADP+  (cytosol)
   Genes: ERG27

13. C 4 sterol methyl oxidase  4 methylzymosterol (C4STMO2)
   4 methylzymosterol + 3 H+ + 3 NADPH + 3 O2 → 4 H2O + 3 NADP+ + Zymosterol intermediate 1  (cytosol)
   Genes: ERG25

14. C 3 sterol dehydrogenase  zymosterol (C3STDH2), EC 5.3.3.1
   NAD+ + Zymosterol intermediate 1 → CO2 + H+ + NADH + Zymosterol intermediate 2  (cytosol)
   Genes: ERG26

15. C 3 sterol keto reductase  zymosterol (C3STKR2)
   H+ + NADPH + Zymosterol intermediate 2 → NADP+ + Zymosterol  (cytosol)
   Genes: ERG27

16. Cholestenol delta isomerase  lumped reaction (CHLSTI), EC 5.3.3.5
   S-Adenosyl-L-methionine + O2 + Zymosterol → S-Adenosyl-L-homocysteine + Ergosta 5 7 22 24 28 tetraen 3beta ol + 2 H2O + H+  (cytosol)

17. S adenosyl methionine delta 24 sterol c methyltransferase (SAM24MT), EC 2.1.1.41
   S-Adenosyl-L-methionine + Zymosterol → S-Adenosyl-L-homocysteine + Fecosterol + H+  (cytosol)
   Genes: ERG6

18. C 8 sterol isomerase (C8STI)
   Fecosterol → Episterol  (cytosol)
   Genes: ERG2

19. C 5 sterol desaturase (C5STDS)
   Episterol + H+ + NADPH + O2 → Ergosta 5 7 24 28 trienol + 2 H2O + NADP+  (cytosol)
   Genes: ERG3

20. C 22 sterol desaturase  NADP (C22STDS)
   Ergosta 5 7 24 28 trienol + H+ + NADPH + O2 → Ergosta 5 7 22 24 28 tetraen 3beta ol + 2 H2O + NADP+  (cytosol)
   Genes: ERG5 and NCP1

21. C 22 sterol desaturase  NAD (C22STDSx)
   Ergosta 5 7 24 28 trienol + H+ + NADH + O2 → Ergosta 5 7 22 24 28 tetraen 3beta ol + 2 H2O + NAD+  (cytosol)
   Genes: (CBR1 and CYB5 and ERG5) or (CYB5 and ERG5 and MCR1)

22. Acyl CoAepisterol acyltransferase  yeast specific (EPISTAT_SC)
   0.01 Episterol + 0.655 Hexadecenoyl-CoA (n-C16:1CoA) + 0.01 Hexacosanoyl CoA n C260CoA + 0.27 Octadecenoyl-CoA (n-C18:1CoA) + 0.02 Palmitoyl-CoA (n-C16:0CoA) + 0.03 Stearoyl-CoA (n-C18:0CoA) + 0.015 Tetradecanoyl-CoA (n-C14:0CoA) → CoA + 0.01 Episterol ester yeast specific  (cytosol)
   Genes: ARE1

23. Episterol ester hydrolase  yeast specific (EPISTESTH_SC)
   0.01 Episterol ester yeast specific + H2O → 0.01 Episterol + H+ + 0.02 Hexadecanoate (n-C16:0) + 0.655 Hexadecenoate (n-C16:1) + 0.01 Hexacosanoate n C260 + 0.03 Octadecanoate (n-C18:0) + 0.27 Octadecenoate (n-C18:1) + 0.015 Tetradecanoate (n-C14:0)  (cytosol)
   Genes: YEH1 or TGL1

24. Acyl CoAfecosterol acyltransferase  yeast specific (FECOSTAT_SC)
   0.01 Fecosterol + 0.655 Hexadecenoyl-CoA (n-C16:1CoA) + 0.01 Hexacosanoyl CoA n C260CoA + 0.27 Octadecenoyl-CoA (n-C18:1CoA) + 0.02 Palmitoyl-CoA (n-C16:0CoA) + 0.03 Stearoyl-CoA (n-C18:0CoA) + 0.015 Tetradecanoyl-CoA (n-C14:0CoA) → CoA + 0.01 Fecosterol ester yeast specific  (cytosol)
   Genes: ARE1

25. Fecosterol ester hydrolase  yeast specific (FECOSTESTH_SC)
   0.01 Fecosterol ester yeast specific + H2O → 0.01 Fecosterol + H+ + 0.02 Hexadecanoate (n-C16:0) + 0.655 Hexadecenoate (n-C16:1) + 0.01 Hexacosanoate n C260 + 0.03 Octadecanoate (n-C18:0) + 0.27 Octadecenoate (n-C18:1) + 0.015 Tetradecanoate (n-C14:0)  (cytosol)
   Genes: TGL1 or YEH1

26. Acyl CoAzymosterol acyltransferase  yeast specific (ZYMSTAT_SC)
   0.655 Hexadecenoyl-CoA (n-C16:1CoA) + 0.01 Hexacosanoyl CoA n C260CoA + 0.27 Octadecenoyl-CoA (n-C18:1CoA) + 0.02 Palmitoyl-CoA (n-C16:0CoA) + 0.03 Stearoyl-CoA (n-C18:0CoA) + 0.015 Tetradecanoyl-CoA (n-C14:0CoA) + 0.01 Zymosterol → CoA + 0.01 Zymosterol ester yeast specific  (cytosol)
   Genes: ARE1

27. Zymosterol ester hydrolase  yeast specific (ZYMSTESTH_SC)
   H2O + 0.01 Zymosterol ester yeast specific → H+ + 0.02 Hexadecanoate (n-C16:0) + 0.655 Hexadecenoate (n-C16:1) + 0.01 Hexacosanoate n C260 + 0.03 Octadecanoate (n-C18:0) + 0.27 Octadecenoate (n-C18:1) + 0.015 Tetradecanoate (n-C14:0) + 0.01 Zymosterol  (cytosol)
   Genes: TGL1 or YEH1

28. Squalene epoxidase  endoplasmic reticular  NAD (SQLErx)
   H+ + NADH + O2 + Squalene → S Squalene 2 3 epoxide + H2O + NAD+  (endoplasmic reticulum)
   Genes: (CBR1 and CYB5 and ERG1) or (CYB5 and ERG1 and MCR1)

29. Squalene synthase (SQLS), EC 2.5.1.21
   2 Farnesyl diphosphate + H+ + NADPH → NADP+ + 2 Diphosphate + Squalene  (cytosol)
   Genes: ERG9

30. Zymosterol ester hydrolase  yeast specific  extracellular (ZYMSTESTH_SCe)
   H2O + 0.01 Zymosterol ester yeast specific → H+ + 0.02 Hexadecanoate (n-C16:0) + 0.655 Hexadecenoate (n-C16:1) + 0.01 Hexacosanoate n C260 + 0.03 Octadecanoate (n-C18:0) + 0.27 Octadecenoate (n-C18:1) + 0.015 Tetradecanoate (n-C14:0) + 0.01 Zymosterol  (extracellular space)
   Genes: YEH2

31. Acyl CoAergosterol acyltransferase  yeast specific (ERGSTAT_SC)
   0.01 Ergosterol + 0.655 Hexadecenoyl-CoA (n-C16:1CoA) + 0.01 Hexacosanoyl CoA n C260CoA + 0.27 Octadecenoyl-CoA (n-C18:1CoA) + 0.02 Palmitoyl-CoA (n-C16:0CoA) + 0.03 Stearoyl-CoA (n-C18:0CoA) + 0.015 Tetradecanoyl-CoA (n-C14:0CoA) → CoA + 0.01 Ergosterol ester yeast specific  (cytosol)
   Genes: ARE1 or ARE2

32. Ergosterol ester hydrolase  yeast specific (ERGSTESTH_SC)
   0.01 Ergosterol ester yeast specific + H2O → 0.01 Ergosterol + H+ + 0.02 Hexadecanoate (n-C16:0) + 0.655 Hexadecenoate (n-C16:1) + 0.01 Hexacosanoate n C260 + 0.03 Octadecanoate (n-C18:0) + 0.27 Octadecenoate (n-C18:1) + 0.015 Tetradecanoate (n-C14:0)  (cytosol)
   Genes: TGL1 or YEH1

33. UDP glucoseergosterol glucosyltransferase (ERGSTGLCT), EC 2.4.1.173
   Ergosterol + UDPglucose → Ergosterol 3 beta D glucoside + H+ + UDP  (cytosol)
   Genes: ATG26